A KEGG organism pathway
Organism: Streptococcus pneumoniae JJA (serotype 14) (Prokaryotes > Bacteria > Bacilli > Streptococcus) (part 1 of 4)
Projected from a reference pathway through KEGG orthologs, so not all of it need apply to this organism.

Reaction sequence 1:
1) Acetyl-[acyl-carrier protein] + Malonyl-[acyl-carrier protein] <=> Acetoacetyl-[acp]. Acetyl-[acyl-carrier protein] + Malonyl-[acyl-carrier protein] <=> Acetoacetyl-[acp] + CO2 + Acyl-carrier protein (R04355, EC 2.3.1.179). Catalysed by 3-oxoacyl-[acyl-carrier-protein] synthase II: fabF (SPJ_0408).
2) Acetoacetyl-[acp] <=> (3R)-3-Hydroxybutanoyl-[acyl-carrier protein]. (3R)-3-Hydroxybutanoyl-[acyl-carrier protein] + NADP+ <=> Acetoacetyl-[acp] + NADPH + H+ (R04533, EC 1.1.1.100). Catalysed by 3-oxoacyl-[acyl-carrier protein] reductase: fabG (SPJ_0407), SPJ_0737.
3) (3R)-3-Hydroxybutanoyl-[acyl-carrier protein] <=> But-2-enoyl-[acyl-carrier protein]. (3R)-3-Hydroxybutanoyl-[acyl-carrier protein] <=> But-2-enoyl-[acyl-carrier protein] + H2O (R04428, EC 4.2.1.59). Catalysed by 3-hydroxyacyl-[acyl-carrier-protein] dehydratase: fabZ (SPJ_0410).
4) But-2-enoyl-[acyl-carrier protein] <=> Butyryl-[acp]. Butyryl-[acp] + NAD+ <=> But-2-enoyl-[acyl-carrier protein] + NADH + H+ (R04429, EC 1.3.1.9). Catalysed by enoyl-[acyl-carrier protein] reductase II: SPJ_0405.
5) Butyryl-[acp] + Malonyl-[acyl-carrier protein] <=> 3-Oxohexanoyl-[acp]. Butyryl-[acp] + Malonyl-[acyl-carrier protein] <=> 3-Oxohexanoyl-[acp] + CO2 + Acyl-carrier protein (R04952, EC 2.3.1.179). Catalysed by 3-oxoacyl-[acyl-carrier-protein] synthase II: fabF.
6) 3-Oxohexanoyl-[acp] <=> (3R)-3-Hydroxyhexanoyl-[acyl-carrier protein]. (3R)-3-Hydroxyhexanoyl-[acyl-carrier protein] + NADP+ <=> 3-Oxohexanoyl-[acp] + NADPH + H+ (R04953, EC 1.1.1.100). Catalysed by 3-oxoacyl-[acyl-carrier protein] reductase: fabG, SPJ_0737.
7) (3R)-3-Hydroxyhexanoyl-[acyl-carrier protein] <=> trans-Hex-2-enoyl-[acp]. (3R)-3-Hydroxyhexanoyl-[acyl-carrier protein] <=> trans-Hex-2-enoyl-[acp] + H2O (R04954, EC 4.2.1.59). Catalysed by 3-hydroxyacyl-[acyl-carrier-protein] dehydratase: fabZ.
8) trans-Hex-2-enoyl-[acp] <=> Hexanoyl-[acp]. Hexanoyl-[acp] + NAD+ <=> trans-Hex-2-enoyl-[acp] + NADH + H+ (R04955, EC 1.3.1.9). Catalysed by enoyl-[acyl-carrier protein] reductase II: SPJ_0405.
9) Hexanoyl-[acp] + Malonyl-[acyl-carrier protein] <=> 3-Oxooctanoyl-[acp]. Hexanoyl-[acp] + Malonyl-[acyl-carrier protein] <=> 3-Oxooctanoyl-[acp] + CO2 + Acyl-carrier protein (R04957, EC 2.3.1.179). Catalysed by 3-oxoacyl-[acyl-carrier-protein] synthase II: fabF.
10) 3-Oxooctanoyl-[acp] <=> (3R)-3-Hydroxyoctanoyl-[acyl-carrier protein]. (3R)-3-Hydroxyoctanoyl-[acyl-carrier protein] + NADP+ <=> 3-Oxooctanoyl-[acp] + NADPH + H+ (R04536, EC 1.1.1.100). Catalysed by 3-oxoacyl-[acyl-carrier protein] reductase: fabG, SPJ_0737.
11) (3R)-3-Hydroxyoctanoyl-[acyl-carrier protein] <=> trans-Oct-2-enoyl-[acp]. (3R)-3-Hydroxyoctanoyl-[acyl-carrier protein] <=> trans-Oct-2-enoyl-[acp] + H2O (R04537, EC 4.2.1.59). Catalysed by 3-hydroxyacyl-[acyl-carrier-protein] dehydratase: fabZ.
12) trans-Oct-2-enoyl-[acp] <=> Octanoyl-[acp]. Octanoyl-[acp] + NAD+ <=> trans-Oct-2-enoyl-[acp] + NADH + H+ (R04958, EC 1.3.1.9). Catalysed by enoyl-[acyl-carrier protein] reductase II: SPJ_0405.
13) Octanoyl-[acp] + Malonyl-[acyl-carrier protein] <=> 3-Oxodecanoyl-[acp]. Octanoyl-[acp] + Malonyl-[acyl-carrier protein] <=> 3-Oxodecanoyl-[acp] + CO2 + Acyl-carrier protein (R04960, EC 2.3.1.179). Catalysed by 3-oxoacyl-[acyl-carrier-protein] synthase II: fabF.
14) 3-Oxodecanoyl-[acp] <=> (3R)-3-Hydroxydecanoyl-[acyl-carrier protein]. (3R)-3-Hydroxydecanoyl-[acyl-carrier protein] + NADP+ <=> 3-Oxodecanoyl-[acp] + NADPH (R04534, EC 1.1.1.100). Catalysed by 3-oxoacyl-[acyl-carrier protein] reductase: fabG, SPJ_0737.
15) (3R)-3-Hydroxydecanoyl-[acyl-carrier protein] <=> trans-Dec-2-enoyl-[acp]. (3R)-3-Hydroxydecanoyl-[acyl-carrier protein] <=> trans-Dec-2-enoyl-[acp] + H2O (R04535, EC 4.2.1.59). Catalysed by 3-hydroxyacyl-[acyl-carrier-protein] dehydratase: fabZ.
16) trans-Dec-2-enoyl-[acp] <=> Decanoyl-[acp]. Decanoyl-[acp] + NAD+ <=> trans-Dec-2-enoyl-[acp] + NADH + H+ (R04961, EC 1.3.1.9). Catalysed by enoyl-[acyl-carrier protein] reductase II: SPJ_0405.
17) Decanoyl-[acp] + Malonyl-[acyl-carrier protein] <=> 3-Oxododecanoyl-[acp]. Decanoyl-[acp] + Malonyl-[acyl-carrier protein] <=> 3-Oxododecanoyl-[acp] + CO2 + Acyl-carrier protein (R04963, EC 2.3.1.179). Catalysed by 3-oxoacyl-[acyl-carrier-protein] synthase II: fabF.
18) 3-Oxododecanoyl-[acp] <=> (3R)-3-Hydroxydodecanoyl-[acyl-carrier protein]. (3R)-3-Hydroxydodecanoyl-[acyl-carrier protein] + NADP+ <=> 3-Oxododecanoyl-[acp] + NADPH + H+ (R04964, EC 1.1.1.100). Catalysed by 3-oxoacyl-[acyl-carrier protein] reductase: fabG, SPJ_0737.
19) (3R)-3-Hydroxydodecanoyl-[acyl-carrier protein] <=> trans-Dodec-2-enoyl-[acp]. (3R)-3-Hydroxydodecanoyl-[acyl-carrier protein] <=> trans-Dodec-2-enoyl-[acp] + H2O (R04965, EC 4.2.1.59). Catalysed by 3-hydroxyacyl-[acyl-carrier-protein] dehydratase: fabZ.
20) trans-Dodec-2-enoyl-[acp] <=> Dodecanoyl-[acyl-carrier protein]. Dodecanoyl-[acyl-carrier protein] + NAD+ <=> trans-Dodec-2-enoyl-[acp] + NADH + H+ (R04724, EC 1.3.1.9). Catalysed by enoyl-[acyl-carrier protein] reductase II: SPJ_0405.
21) Dodecanoyl-[acyl-carrier protein] + Malonyl-[acyl-carrier protein] <=> 3-Oxotetradecanoyl-[acp]. Dodecanoyl-[acyl-carrier protein] + Malonyl-[acyl-carrier protein] <=> 3-Oxotetradecanoyl-[acp] + CO2 + Acyl-carrier protein (R04726, EC 2.3.1.179). Catalysed by 3-oxoacyl-[acyl-carrier-protein] synthase II: fabF.
22) 3-Oxotetradecanoyl-[acp] <=> (3R)-3-Hydroxytetradecanoyl-[acyl-carrier protein]. (3R)-3-Hydroxytetradecanoyl-[acyl-carrier protein] + NADP+ <=> 3-Oxotetradecanoyl-[acp] + NADPH + H+ (R04566, EC 1.1.1.100). Catalysed by 3-oxoacyl-[acyl-carrier protein] reductase: fabG, SPJ_0737.
23) (3R)-3-Hydroxytetradecanoyl-[acyl-carrier protein] <=> trans-Tetradec-2-enoyl-[acp]. (3R)-3-Hydroxytetradecanoyl-[acyl-carrier protein] <=> trans-Tetradec-2-enoyl-[acp] + H2O (R04568, EC 4.2.1.59). Catalysed by 3-hydroxyacyl-[acyl-carrier-protein] dehydratase: fabZ.
24) trans-Tetradec-2-enoyl-[acp] <=> Tetradecanoyl-[acp]. Tetradecanoyl-[acp] + NAD+ <=> trans-Tetradec-2-enoyl-[acp] + NADH + H+ (R04966, EC 1.3.1.9). Catalysed by enoyl-[acyl-carrier protein] reductase II: SPJ_0405.
25) Tetradecanoyl-[acp] + Malonyl-[acyl-carrier protein] <=> 3-Oxohexadecanoyl-[acp]. Tetradecanoyl-[acp] + Malonyl-[acyl-carrier protein] <=> 3-Oxohexadecanoyl-[acp] + CO2 + Acyl-carrier protein (R04968, EC 2.3.1.179). Catalysed by 3-oxoacyl-[acyl-carrier-protein] synthase II: fabF.
26) 3-Oxohexadecanoyl-[acp] <=> (3R)-3-Hydroxypalmitoyl-[acyl-carrier protein]. (3R)-3-Hydroxypalmitoyl-[acyl-carrier protein] + NADP+ <=> 3-Oxohexadecanoyl-[acp] + NADPH + H+ (R04543, EC 1.1.1.100). Catalysed by 3-oxoacyl-[acyl-carrier protein] reductase: fabG, SPJ_0737.
27) (3R)-3-Hydroxypalmitoyl-[acyl-carrier protein] <=> trans-Hexadec-2-enoyl-[acp]. (3R)-3-Hydroxypalmitoyl-[acyl-carrier protein] <=> trans-Hexadec-2-enoyl-[acp] + H2O (R04544, EC 4.2.1.59). Catalysed by 3-hydroxyacyl-[acyl-carrier-protein] dehydratase: fabZ.
28) trans-Hexadec-2-enoyl-[acp] <=> Hexadecanoyl-[acp]. Hexadecanoyl-[acp] + NAD+ <=> trans-Hexadec-2-enoyl-[acp] + NADH + H+ (R04969, EC 1.3.1.9). Catalysed by enoyl-[acyl-carrier protein] reductase II: SPJ_0405.

Reaction sequence 2:
1) Pyruvate <=> (S)-2-Acetolactate. (S)-2-Acetolactate + CO2 <=> 2 Pyruvate (R00226, EC 2.2.1.6). Catalysed by acetolactate synthase I/II/III large subunit: ilvB (SPJ_0428); acetolactate synthase I/III small subunit: ilvN (SPJ_0429).
2) (S)-2-Acetolactate <=> 3-Hydroxy-3-methyl-2-oxobutanoic acid (R05071, EC 1.1.1.86). Catalysed by ketol-acid reductoisomerase: ilvC (SPJ_0430).
3) 3-Hydroxy-3-methyl-2-oxobutanoic acid => (R)-2,3-Dihydroxy-3-methylbutanoate. (R)-2,3-Dihydroxy-3-methylbutanoate + NADP+ <=> 3-Hydroxy-3-methyl-2-oxobutanoic acid + NADPH + H+ (R04440, EC 1.1.1.86). Catalysed by ketol-acid reductoisomerase: ilvC.
Alternative to steps 2-3: (S)-2-Acetolactate => (R)-2,3-Dihydroxy-3-methylbutanoate. (R)-2,3-Dihydroxy-3-methylbutanoate + NADP+ <=> (S)-2-Acetolactate + NADPH + H+ (R04439, EC 1.1.1.86). Catalysed by ketol-acid reductoisomerase: ilvC.
4) (R)-2,3-Dihydroxy-3-methylbutanoate <=> 3-Methyl-2-oxobutanoic acid. (R)-2,3-Dihydroxy-3-methylbutanoate <=> 3-Methyl-2-oxobutanoic acid + H2O (R04441, EC 4.2.1.9). Catalysed by dihydroxy-acid dehydratase: ilvD (SPJ_2151).
5) 3-Methyl-2-oxobutanoic acid <=> L-Valine. L-Valine + 2-Oxoglutarate <=> 3-Methyl-2-oxobutanoic acid + L-Glutamate (R01214, EC 2.6.1.42). Catalysed by branched-chain amino acid aminotransferase: ilvE (SPJ_0793).
6) New starting compound: 2-Oxobutanoate <=> (S)-2-Aceto-2-hydroxybutanoate. Pyruvate + 2-Oxobutanoate <=> (S)-2-Aceto-2-hydroxybutanoate + CO2 (R08648, EC 2.2.1.6). Catalysed by acetolactate synthase I/II/III large subunit: ilvB; acetolactate synthase I/III small subunit: ilvN.
7) (S)-2-Aceto-2-hydroxybutanoate <=> (R)-3-Hydroxy-3-methyl-2-oxopentanoate (R05069, EC 1.1.1.86). Catalysed by ketol-acid reductoisomerase: ilvC.
8) (R)-3-Hydroxy-3-methyl-2-oxopentanoate => (R)-2,3-Dihydroxy-3-methylpentanoate. (R)-2,3-Dihydroxy-3-methylpentanoate + NADP+ <=> (R)-3-Hydroxy-3-methyl-2-oxopentanoate + NADPH + H+ (R05068, EC 1.1.1.86). Catalysed by ketol-acid reductoisomerase: ilvC.
9) (R)-2,3-Dihydroxy-3-methylpentanoate <=> (S)-3-Methyl-2-oxopentanoic acid. (R)-2,3-Dihydroxy-3-methylpentanoate <=> (S)-3-Methyl-2-oxopentanoic acid + H2O (R05070, EC 4.2.1.9). Catalysed by dihydroxy-acid dehydratase: ilvD.
10) (S)-3-Methyl-2-oxopentanoic acid <=> L-Isoleucine. L-Isoleucine + 2-Oxoglutarate <=> (S)-3-Methyl-2-oxopentanoic acid + L-Glutamate (R02199, EC 2.6.1.42). Catalysed by branched-chain amino acid aminotransferase: ilvE.

Reaction sequence 3:
1) 5-Phospho-alpha-D-ribose 1-diphosphate + L-Glutamine <=> 5-Phosphoribosylamine. 5-Phosphoribosylamine + Diphosphate + L-Glutamate <=> L-Glutamine + 5-Phospho-alpha-D-ribose 1-diphosphate + H2O (R01072, EC 2.4.2.14). Catalysed by amidophosphoribosyltransferase: purF (SPJ_0078).
2) 5-Phosphoribosylamine <=> 5'-Phosphoribosylglycinamide. ATP + 5-Phosphoribosylamine + Glycine <=> ADP + Orthophosphate + 5'-Phosphoribosylglycinamide (R04144, EC 6.3.4.13). Catalysed by phosphoribosylamine---glycine ligase: purD (SPJ_0083).
3) 5'-Phosphoribosylglycinamide <=> 5'-Phosphoribosyl-N-formylglycinamide. 10-Formyltetrahydrofolate + 5'-Phosphoribosylglycinamide <=> Tetrahydrofolate + 5'-Phosphoribosyl-N-formylglycinamide (R04325, EC 2.1.2.2). Catalysed by phosphoribosylglycinamide formyltransferase 1: purN (SPJ_0080).
4) 5'-Phosphoribosyl-N-formylglycinamide <=> 2-(Formamido)-N1-(5'-phosphoribosyl)acetamidine. ATP + 5'-Phosphoribosyl-N-formylglycinamide + L-Glutamine + H2O <=> ADP + Orthophosphate + 2-(Formamido)-N1-(5'-phosphoribosyl)acetamidine + L-Glutamate (R04463, EC 6.3.5.3). Catalysed by phosphoribosylformylglycinamidine synthase: SPJ_0077.
5) 2-(Formamido)-N1-(5'-phosphoribosyl)acetamidine <=> Aminoimidazole ribotide. ATP + 2-(Formamido)-N1-(5'-phosphoribosyl)acetamidine <=> ADP + Orthophosphate + Aminoimidazole ribotide (R04208, EC 6.3.3.1). Catalysed by phosphoribosylformylglycinamidine cyclo-ligase: purM (SPJ_0079).
6) Aminoimidazole ribotide <=> 5-Carboxyamino-1-(5-phospho-D-ribosyl)imidazole. ATP + Aminoimidazole ribotide + HCO3- <=> ADP + Orthophosphate + 5-Carboxyamino-1-(5-phospho-D-ribosyl)imidazole (R07404, EC 6.3.4.18). Catalysed by 5-(carboxyamino)imidazole ribonucleotide synthase: purK (SPJ_0085).
7) 5-Carboxyamino-1-(5-phospho-D-ribosyl)imidazole <=> 1-(5-Phospho-D-ribosyl)-5-amino-4-imidazolecarboxylate (R07405, EC 5.4.99.18). Catalysed by 5-(carboxyamino)imidazole ribonucleotide mutase: purE (SPJ_0084).
8) 1-(5-Phospho-D-ribosyl)-5-amino-4-imidazolecarboxylate <=> 1-(5'-Phosphoribosyl)-5-amino-4-(N-succinocarboxamide)-imidazole. ATP + 1-(5-Phospho-D-ribosyl)-5-amino-4-imidazolecarboxylate + L-Aspartate <=> ADP + Orthophosphate + 1-(5'-Phosphoribosyl)-5-amino-4-(N-succinocarboxamide)-imidazole (R04591, EC 6.3.2.6). Catalysed by phosphoribosylaminoimidazole-succinocarboxamide synthase: purC (SPJ_0075).
9) 1-(5'-Phosphoribosyl)-5-amino-4-(N-succinocarboxamide)-imidazole <=> 1-(5'-Phosphoribosyl)-5-amino-4-imidazolecarboxamide. 1-(5'-Phosphoribosyl)-5-amino-4-(N-succinocarboxamide)-imidazole <=> Fumarate + 1-(5'-Phosphoribosyl)-5-amino-4-imidazolecarboxamide (R04559, EC 4.3.2.2). Catalysed by adenylosuccinate lyase: purB (SPJ_0087).
10) 1-(5'-Phosphoribosyl)-5-amino-4-imidazolecarboxamide <=> 1-(5'-Phosphoribosyl)-5-formamido-4-imidazolecarboxamide. 10-Formyltetrahydrofolate + 1-(5'-Phosphoribosyl)-5-amino-4-imidazolecarboxamide <=> Tetrahydrofolate + 1-(5'-Phosphoribosyl)-5-formamido-4-imidazolecarboxamide (R04560, EC 2.1.2.3). Catalysed by phosphoribosylaminoimidazolecarboxamide formyltransferase / IMP cyclohydrolase: purH (SPJ_0082).
11) 1-(5'-Phosphoribosyl)-5-formamido-4-imidazolecarboxamide <=> IMP. IMP + H2O <=> 1-(5'-Phosphoribosyl)-5-formamido-4-imidazolecarboxamide (R01127, EC 3.5.4.10). Catalysed by phosphoribosylaminoimidazolecarboxamide formyltransferase / IMP cyclohydrolase: purH.

Reaction sequence 4:
1) alpha-D-Glucose <=> alpha-D-Glucose 6-phosphate. ATP + alpha-D-Glucose <=> ADP + alpha-D-Glucose 6-phosphate (R01786, EC 2.7.1.2). Catalysed by glucokinase: SPJ_0619.
2) alpha-D-Glucose 6-phosphate <=> D-Fructose 6-phosphate (R13199, EC 5.3.1.9). Catalysed by glucose-6-phosphate isomerase: pgi (SPJ_2092).
3) D-Fructose 6-phosphate <=> D-Fructose 1,6-bisphosphate. ATP + D-Fructose 6-phosphate <=> ADP + D-Fructose 1,6-bisphosphate (R00756, EC 2.7.1.11). Catalysed by 6-phosphofructokinase 1: pfkA (SPJ_0837).
4) D-Fructose 1,6-bisphosphate <=> Glycerone phosphate + D-Glyceraldehyde 3-phosphate (R01068, EC 4.1.2.13). Catalysed by fructose-bisphosphate aldolase, class II: fba (SPJ_0557).
5) Glycerone phosphate <=> D-Glyceraldehyde 3-phosphate. D-Glyceraldehyde 3-phosphate <=> Glycerone phosphate (R01015, EC 5.3.1.1). Catalysed by triosephosphate isomerase (TIM): tpiA (SPJ_1480).
6) D-Glyceraldehyde 3-phosphate <=> 3-Phospho-D-glyceroyl phosphate. D-Glyceraldehyde 3-phosphate + Orthophosphate + NAD+ <=> 3-Phospho-D-glyceroyl phosphate + NADH + H+ (R01061, EC 1.2.1.12). Catalysed by glyceraldehyde 3-phosphate dehydrogenase (phosphorylating): gap (SPJ_2020).
7) 3-Phospho-D-glyceroyl phosphate <=> 3-Phospho-D-glycerate. ATP + 3-Phospho-D-glycerate <=> ADP + 3-Phospho-D-glyceroyl phosphate (R01512, EC 2.7.2.3). Catalysed by phosphoglycerate kinase: pgk (SPJ_0468).
8) 3-Phospho-D-glycerate <=> 2-Phospho-D-glycerate. 2-Phospho-D-glycerate <=> 3-Phospho-D-glycerate (R01518, EC 5.4.2.11). Catalysed by 2,3-bisphosphoglycerate-dependent phosphoglycerate mutase: SPJ_1551.
9) 2-Phospho-D-glycerate <=> Phosphoenolpyruvate. 2-Phospho-D-glycerate <=> Phosphoenolpyruvate + H2O (R00658, EC 4.2.1.11). Catalysed by enolase 1/2/3: eno (SPJ_1066).
10) Phosphoenolpyruvate <=> Pyruvate. ATP + Pyruvate <=> ADP + Phosphoenolpyruvate (R00200, EC 2.7.1.40). Catalysed by pyruvate kinase: pyk (SPJ_0838).

Reaction sequence 5:
1) GTP <=> 2,5-Diamino-6-(5-phospho-D-ribosylamino)pyrimidin-4(3H)-one. GTP + 4 H2O <=> Formate + 2,5-Diamino-6-(5-phospho-D-ribosylamino)pyrimidin-4(3H)-one + 2 Orthophosphate (R00425, EC 3.5.4.25). Catalysed by 3,4-dihydroxy 2-butanone 4-phosphate synthase / GTP cyclohydrolase II: SPJ_0193.
2) 2,5-Diamino-6-(5-phospho-D-ribosylamino)pyrimidin-4(3H)-one <=> 5-Amino-6-(5'-phosphoribosylamino)uracil. 2,5-Diamino-6-(5-phospho-D-ribosylamino)pyrimidin-4(3H)-one + H2O <=> 5-Amino-6-(5'-phosphoribosylamino)uracil + Ammonia (R03459, EC 3.5.4.26). Catalysed by diaminohydroxyphosphoribosylaminopyrimidine deaminase / 5-amino-6-(5-phosphoribosylamino)uracil reductase: ribD (SPJ_0195).
3) 5-Amino-6-(5'-phosphoribosylamino)uracil <=> 5-Amino-6-(5'-phospho-D-ribitylamino)uracil. 5-Amino-6-(5'-phospho-D-ribitylamino)uracil + NADP+ <=> 5-Amino-6-(5'-phosphoribosylamino)uracil + NADPH + H+ (R03458, EC 1.1.1.193). Catalysed by diaminohydroxyphosphoribosylaminopyrimidine deaminase / 5-amino-6-(5-phosphoribosylamino)uracil reductase: ribD.
4) 5-Amino-6-(5'-phospho-D-ribitylamino)uracil <=> 5-Amino-6-(1-D-ribitylamino)uracil. 5-Amino-6-(5'-phospho-D-ribitylamino)uracil + H2O <=> 5-Amino-6-(1-D-ribitylamino)uracil + Orthophosphate (R07280, EC 3.1.3.104). Catalysed by 5-amino-6-(5-phospho-D-ribitylamino)uracil phosphatase: SPJ_0295.
5) New starting compound: D-Ribulose 5-phosphate <=> L-3,4-Dihydroxybutan-2-one 4-phosphate. D-Ribulose 5-phosphate <=> L-3,4-Dihydroxybutan-2-one 4-phosphate + Formate (R07281, EC 4.1.99.12). Catalysed by 3,4-dihydroxy 2-butanone 4-phosphate synthase / GTP cyclohydrolase II: SPJ_0193.
6) 5-Amino-6-(1-D-ribitylamino)uracil + L-3,4-Dihydroxybutan-2-one 4-phosphate <=> 6,7-Dimethyl-8-(D-ribityl)lumazine. 5-Amino-6-(1-D-ribitylamino)uracil + L-3,4-Dihydroxybutan-2-one 4-phosphate <=> 6,7-Dimethyl-8-(D-ribityl)lumazine + 2 H2O + Orthophosphate (R04457, EC 2.5.1.78). Catalysed by 6,7-dimethyl-8-ribityllumazine synthase: ribH (SPJ_0192).
7) 6,7-Dimethyl-8-(D-ribityl)lumazine <=> Riboflavin. 2 6,7-Dimethyl-8-(D-ribityl)lumazine <=> Riboflavin + 5-Amino-6-(1-D-ribitylamino)uracil (R00066, EC 2.5.1.9). Catalysed by riboflavin synthase: ribE (SPJ_0194).
8) Riboflavin <=> FMN. ATP + Riboflavin <=> ADP + FMN (R00549, EC 2.7.1.26). Catalysed by riboflavin kinase / FMN adenylyltransferase: ribF (SPJ_1048).
9) FMN <=> FAD. ATP + FMN <=> Diphosphate + FAD (R00161, EC 2.7.7.2). Catalysed by riboflavin kinase / FMN adenylyltransferase: ribF.

Reaction sequence 6 (genes listed for only part of it):
1) L-Aspartate <=> 4-Phospho-L-aspartate. ATP + L-Aspartate <=> ADP + 4-Phospho-L-aspartate (R00480, EC 2.7.2.4). Catalysed by aspartate kinase: SPJ_0400.
2) 4-Phospho-L-aspartate <=> L-Aspartate 4-semialdehyde. L-Aspartate 4-semialdehyde + Orthophosphate + NADP+ <=> 4-Phospho-L-aspartate + NADPH + H+ (R02291, EC 1.2.1.11). Catalysed by aspartate-semialdehyde dehydrogenase: asd (SPJ_0954).
3) L-Aspartate 4-semialdehyde <=> L-Homoserine. L-Homoserine + NAD+ <=> L-Aspartate 4-semialdehyde + NADH + H+ (R01773, EC 1.1.1.3). Catalysed by homoserine dehydrogenase: SPJ_1261. Alternatively: L-Homoserine + NADP+ <=> L-Aspartate 4-semialdehyde + NADPH + H+ (R01775, EC 1.1.1.3). Catalysed by homoserine dehydrogenase: SPJ_1261.
4) L-Homoserine <=> O-Succinyl-L-homoserine. Succinyl-CoA + L-Homoserine <=> CoA + O-Succinyl-L-homoserine (R01777, EC 2.3.1.46). Catalysed by homoserine O-succinyltransferase/O-acetyltransferase: metA (SPJ_1482).
5) O-Succinyl-L-homoserine <=> L-Cystathionine. O-Succinyl-L-homoserine + L-Cysteine <=> L-Cystathionine + Succinate (R03260, EC 2.5.1.48). Catalysed by cystathionine gamma-synthase: SPJ_1429.
6) From the product of step 3: L-Homoserine <=> O-Phospho-L-homoserine. ATP + L-Homoserine <=> ADP + O-Phospho-L-homoserine (R01771, EC 2.7.1.39). Catalysed by homoserine kinase: thrB (SPJ_1260).
7) O-Phospho-L-homoserine <=> L-Cystathionine. Reaction R13363. No gene is listed for this step.
8) L-Cystathionine <=> L-Homocysteine. L-Cystathionine + H2O <=> L-Homocysteine + Ammonia + Pyruvate (R01286, EC 4.4.1.13). Catalysed by cysteine-S-conjugate beta-lyase: SPJ_1428.
9) L-Homocysteine <=> L-Methionine. 5-Methyltetrahydropteroyltri-L-glutamate + L-Homocysteine <=> Tetrahydropteroyltri-L-glutamate + L-Methionine (R04405, EC 2.1.1.14). Catalysed by 5-methyltetrahydropteroyltriglutamate--homocysteine methyltransferase: metE (SPJ_0540).

Reaction sequence 7:
1) ADP <=> dADP. dADP + Thioredoxin disulfide + H2O <=> Thioredoxin + ADP (R02017, EC 1.17.4.1). Catalysed by ribonucleoside-diphosphate reductase alpha chain: SPJ_1098; ribonucleoside-diphosphate reductase beta chain: SPJ_1099.
2) dADP <=> dATP. ATP + dADP <=> ADP + dATP (R01137, EC 2.7.4.6). Catalysed by nucleoside-diphosphate kinase: SPJ_1952.
3) New starting compound: GDP <=> dGDP. dGDP + Thioredoxin disulfide + H2O <=> GDP + Thioredoxin (R02019, EC 1.17.4.1). Catalysed by ribonucleoside-diphosphate reductase alpha chain: SPJ_1098; ribonucleoside-diphosphate reductase beta chain: SPJ_1099.
4) dGDP <=> dGTP. ATP + dGDP <=> ADP + dGTP (R01857, EC 2.7.4.6). Catalysed by nucleoside-diphosphate kinase: SPJ_1952.
5) New starting compound: CDP <=> dCDP. dCDP + Thioredoxin disulfide + H2O <=> Thioredoxin + CDP (R02024, EC 1.17.4.1). Catalysed by ribonucleoside-diphosphate reductase alpha chain: SPJ_1098; ribonucleoside-diphosphate reductase beta chain: SPJ_1099.
6) dCDP <=> dCTP. ATP + dCDP <=> ADP + dCTP (R02326, EC 2.7.4.6). Catalysed by nucleoside-diphosphate kinase: SPJ_1952.
7) New starting compound: UDP <=> dUDP. dUDP + Thioredoxin disulfide + H2O <=> Thioredoxin + UDP (R02018, EC 1.17.4.1). Catalysed by ribonucleoside-diphosphate reductase alpha chain: SPJ_1098; ribonucleoside-diphosphate reductase beta chain: SPJ_1099.
8) dUDP <=> dUTP. ATP + dUDP <=> ADP + dUTP (R02331, EC 2.7.4.6). Catalysed by nucleoside-diphosphate kinase: SPJ_1952.

Reaction sequence 8:
1) D-Fructose 6-phosphate <=> D-Glucosamine 6-phosphate. L-Glutamine + D-Fructose 6-phosphate <=> L-Glutamate + D-Glucosamine 6-phosphate (R00768, EC 2.6.1.16). Catalysed by glutamine---fructose-6-phosphate transaminase (isomerizing): glmS (SPJ_0276).
2) D-Glucosamine 6-phosphate <=> alpha-D-Glucosamine 1-phosphate. alpha-D-Glucosamine 1-phosphate <=> D-Glucosamine 6-phosphate (R02060, EC 5.4.2.10). Catalysed by phosphoglucosamine mutase: glmM (SPJ_1466).
3) alpha-D-Glucosamine 1-phosphate <=> N-Acetyl-alpha-D-glucosamine 1-phosphate. Acetyl-CoA + alpha-D-Glucosamine 1-phosphate <=> CoA + N-Acetyl-alpha-D-glucosamine 1-phosphate (R05332, EC 2.3.1.157). Catalysed by bifunctional UDP-N-acetylglucosamine pyrophosphorylase / glucosamine-1-phosphate N-acetyltransferase: glmU (SPJ_0929).
4) N-Acetyl-alpha-D-glucosamine 1-phosphate <=> UDP-N-acetyl-alpha-D-glucosamine. UTP + N-Acetyl-alpha-D-glucosamine 1-phosphate <=> Diphosphate + UDP-N-acetyl-alpha-D-glucosamine (R00416, EC 2.7.7.23). Catalysed by bifunctional UDP-N-acetylglucosamine pyrophosphorylase / glucosamine-1-phosphate N-acetyltransferase: glmU.
5) UDP-N-acetyl-alpha-D-glucosamine <=> UDP-N-acetyl-3-(1-carboxyvinyl)-D-glucosamine. Phosphoenolpyruvate + UDP-N-acetyl-alpha-D-glucosamine <=> UDP-N-acetyl-3-(1-carboxyvinyl)-D-glucosamine + Orthophosphate (R00660, EC 2.5.1.7). Catalysed by UDP-N-acetylglucosamine 1-carboxyvinyltransferase: murA1 (SPJ_1019), murA2 (SPJ_1959).
6) UDP-N-acetyl-3-(1-carboxyvinyl)-D-glucosamine <=> UDP-N-acetylmuramate. UDP-N-acetylmuramate + NAD+ <=> UDP-N-acetyl-3-(1-carboxyvinyl)-D-glucosamine + NADH + H+ (R03191, EC 1.3.1.98). Catalysed by UDP-N-acetylmuramate dehydrogenase: murB (SPJ_1289). Alternatively: UDP-N-acetylmuramate + NADP+ <=> UDP-N-acetyl-3-(1-carboxyvinyl)-D-glucosamine + NADPH + H+ (R03192, EC 1.3.1.98). Catalysed by UDP-N-acetylmuramate dehydrogenase: murB.

Reaction sequence 9:
1) Chorismate <=> Anthranilate. Chorismate + Ammonia <=> Anthranilate + Pyruvate + H2O (R00985, EC 4.1.3.27). Catalysed by anthranilate synthase component I: trpE (SPJ_1725); anthranilate synthase component II: SPJ_1724. Alternatively: Chorismate + L-Glutamine <=> Anthranilate + Pyruvate + L-Glutamate (R00986, EC 4.1.3.27). Catalysed by anthranilate synthase component I: trpE; anthranilate synthase component II: SPJ_1724.
2) Anthranilate <=> N-(5-Phospho-D-ribosyl)anthranilate. N-(5-Phospho-D-ribosyl)anthranilate + Diphosphate <=> Anthranilate + 5-Phospho-alpha-D-ribose 1-diphosphate (R01073, EC 2.4.2.18). Catalysed by anthranilate phosphoribosyltransferase: trpD (SPJ_1723).
3) N-(5-Phospho-D-ribosyl)anthranilate <=> 1-(2-Carboxyphenylamino)-1-deoxy-D-ribulose 5-phosphate (R03509, EC 5.3.1.24). Catalysed by phosphoribosylanthranilate isomerase: trpF (SPJ_1721).
4) 1-(2-Carboxyphenylamino)-1-deoxy-D-ribulose 5-phosphate <=> Indoleglycerol phosphate. 1-(2-Carboxyphenylamino)-1-deoxy-D-ribulose 5-phosphate <=> Indoleglycerol phosphate + CO2 + H2O (R03508, EC 4.1.1.48). Catalysed by indole-3-glycerol phosphate synthase: trpC (SPJ_1722).
5) Indoleglycerol phosphate <=> L-Tryptophan. L-Serine + Indoleglycerol phosphate <=> L-Tryptophan + D-Glyceraldehyde 3-phosphate + H2O (R02722, EC 4.2.1.20). Catalysed by tryptophan synthase alpha chain: trpA (SPJ_1719); tryptophan synthase beta chain: trpB (SPJ_1720).

Reaction sequence 10:
1) UDP <=> dUDP. Reaction R02018 (SPJ_1098, SPJ_1099), as in step 7 of reaction sequence 7.
2) dUDP <=> dUTP. Reaction R02331 (SPJ_1952), as in step 8 of reaction sequence 7.
3) dUTP <=> dUMP. dUTP + H2O <=> dUMP + Diphosphate (R02100, EC 3.6.1.23). Catalysed by dUTP diphosphatase: SPJ_0045.
4) dUMP <=> dTMP. dUMP + 5,10-Methylenetetrahydrofolate <=> Dihydrofolate + dTMP (R02101, EC 2.1.1.45). Catalysed by thymidylate synthase: thyA (SPJ_0620).
5) dTMP <=> dTDP. ATP + dTMP <=> ADP + dTDP (R02094, EC 2.7.4.9). Catalysed by dTMP kinase: tmk (SPJ_0874).
6) dTDP <=> dTTP. ATP + dTDP <=> ADP + dTTP (R02093, EC 2.7.4.6). Catalysed by nucleoside-diphosphate kinase: SPJ_1952.

Reaction sequence 11:
1) IMP <=> Xanthosine 5'-phosphate. IMP + NAD+ + H2O <=> Xanthosine 5'-phosphate + NADH + H+ (R01130, EC 1.1.1.205). Catalysed by IMP dehydrogenase: guaB (SPJ_2254).
2) Xanthosine 5'-phosphate <=> GMP. ATP + Xanthosine 5'-phosphate + Ammonia <=> AMP + Diphosphate + GMP (R01230, EC 6.3.5.2). Catalysed by GMP synthase (glutamine-hydrolysing): SPJ_1344. Alternatively: ATP + Xanthosine 5'-phosphate + L-Glutamine + H2O <=> AMP + Diphosphate + GMP + L-Glutamate (R01231, EC 6.3.5.2). Catalysed by GMP synthase (glutamine-hydrolysing): SPJ_1344.
3) GMP <=> GDP. ATP + GMP <=> ADP + GDP (R00332, EC 2.7.4.8). Catalysed by guanylate kinase: gmk (SPJ_1634).
4) GDP <=> GTP. ATP + GDP <=> ADP + GTP (R00330, EC 2.7.4.6). Catalysed by nucleoside-diphosphate kinase: SPJ_1952.

Reaction sequence 12:
1) UMP <=> UDP. ATP + UMP <=> ADP + UDP (R00158, EC 2.7.4.22). Catalysed by uridylate kinase: pyrH (SPJ_0883).
2) UDP <=> UTP. ATP + UDP <=> ADP + UTP (R00156, EC 2.7.4.6). Catalysed by nucleoside-diphosphate kinase: SPJ_1952.
3) UTP <=> CTP. ATP + UTP + Ammonia <=> ADP + Orthophosphate + CTP (R00571, EC 6.3.4.2). Catalysed by CTP synthase: pyrG (SPJ_0464). Alternatively: ATP + UTP + L-Glutamine + H2O <=> ADP + Orthophosphate + CTP + L-Glutamate (R00573, EC 6.3.4.2). Catalysed by CTP synthase: pyrG.
4) CTP <=> CDP. ATP + CDP <=> ADP + CTP (R00570, EC 2.7.4.6). Catalysed by nucleoside-diphosphate kinase: SPJ_1952.

Reaction sequence 13:
1) beta-D-Glucose 6-phosphate <=> D-Glucono-1,5-lactone 6-phosphate. beta-D-Glucose 6-phosphate + NADP+ <=> D-Glucono-1,5-lactone 6-phosphate + NADPH + H+ (R02736, EC 1.1.1.363, 1.1.1.49). Catalysed by glucose-6-phosphate 1-dehydrogenase: zwf (SPJ_1156). Alternatively: beta-D-Glucose 6-phosphate + NAD+ <=> D-Glucono-1,5-lactone 6-phosphate + NADH + H+ (R10907, EC 1.1.1.363). Catalysed by glucose-6-phosphate 1-dehydrogenase: zwf.
2) D-Glucono-1,5-lactone 6-phosphate <=> 6-Phospho-D-gluconate. D-Glucono-1,5-lactone 6-phosphate + H2O <=> 6-Phospho-D-gluconate (R02035, EC 3.1.1.31). Catalysed by 6-phosphogluconolactonase: SPJ_1406.
3) 6-Phospho-D-gluconate <=> D-Ribulose 5-phosphate. 6-Phospho-D-gluconate + NADP+ <=> D-Ribulose 5-phosphate + CO2 + NADPH + H+ (R01528, EC 1.1.1.44). Catalysed by 6-phosphogluconate dehydrogenase: gnd (SPJ_0361). Alternatively: 6-Phospho-D-gluconate + NAD+ <=> D-Ribulose 5-phosphate + CO2 + NADH + H+ (R10221, EC 1.1.1.343). Catalysed by 6-phosphogluconate dehydrogenase: gnd.

Reaction sequence 14:
1) Ascorbate <=> L-Ascorbate 6-phosphate. Protein N(pi)-phospho-L-histidine + Ascorbate <=> Protein histidine + L-Ascorbate 6-phosphate (R07671, EC 2.7.1.194). Catalysed by ascorbate PTS system EIIA or EIIAB component: SPJ_2042; ascorbate PTS system EIIB component: SPJ_2043, SPJ_2155; ascorbate PTS system EIIC component: SPJ_2044, SPJ_2154.
2) L-Ascorbate 6-phosphate <=> 3-Dehydro-L-gulonate 6-phosphate. L-Ascorbate 6-phosphate + H2O <=> 3-Dehydro-L-gulonate 6-phosphate (R07677, EC 3.1.1.-). Catalysed by L-ascorbate 6-phosphate lactonase: SPJ_2037.
3) 3-Dehydro-L-gulonate 6-phosphate <=> L-Xylulose 5-phosphate. 3-Dehydro-L-gulonate 6-phosphate + H+ <=> L-Xylulose 5-phosphate + CO2 (R07125, EC 4.1.1.85). Catalysed by 3-dehydro-L-gulonate-6-phosphate decarboxylase: SPJ_2041.
4) L-Xylulose 5-phosphate <=> L-Ribulose 5-phosphate. L-Ribulose 5-phosphate <=> L-Xylulose 5-phosphate (R03244, EC 5.1.3.22). Catalysed by L-ribulose-5-phosphate 3-epimerase: SPJ_2040.
5) L-Ribulose 5-phosphate <=> D-Xylulose 5-phosphate (R05850, EC 5.1.3.4). Catalysed by L-ribulose-5-phosphate 4-epimerase: SPJ_2039.

Reaction sequence 15:
1) IMP <=> N6-(1,2-Dicarboxyethyl)-AMP. GTP + IMP + L-Aspartate <=> GDP + Orthophosphate + N6-(1,2-Dicarboxyethyl)-AMP (R01135, EC 6.3.4.4). Catalysed by adenylosuccinate synthase: purA (SPJ_0028).
2) N6-(1,2-Dicarboxyethyl)-AMP <=> AMP. N6-(1,2-Dicarboxyethyl)-AMP <=> Fumarate + AMP (R01083, EC 4.3.2.2). Catalysed by adenylosuccinate lyase: purB.
3) AMP <=> ADP. ATP + AMP <=> 2 ADP (R00127, EC 2.7.4.3). Catalysed by adenylate kinase: SPJ_0240.
4) ADP <=> ATP. ATP + NDP <=> ADP + Nucleoside triphosphate (R00331, EC 2.7.4.6). Catalysed by nucleoside-diphosphate kinase: SPJ_1952.

Reaction sequence 16:
1) Tetrahydrofolate <=> 5,10-Methylenetetrahydrofolate. 5,10-Methylenetetrahydrofolate + Glycine + H2O <=> Tetrahydrofolate + L-Serine (R00945, EC 2.1.2.1). Catalysed by glycine hydroxymethyltransferase: glyA (SPJ_0963).
2) 5,10-Methylenetetrahydrofolate <=> 5,10-Methenyltetrahydrofolate. 5,10-Methylenetetrahydrofolate + NADP+ <=> 5,10-Methenyltetrahydrofolate + NADPH (R01220, EC 1.5.1.5). Catalysed by methylenetetrahydrofolate dehydrogenase (NADP+) / methenyltetrahydrofolate cyclohydrolase: SPJ_0763.
3) 5,10-Methenyltetrahydrofolate <=> 10-Formyltetrahydrofolate. 5,10-Methenyltetrahydrofolate + H2O <=> 10-Formyltetrahydrofolate + H+ (R01655, EC 3.5.4.9). Catalysed by methylenetetrahydrofolate dehydrogenase (NADP+) / methenyltetrahydrofolate cyclohydrolase: SPJ_0763.
4) 10-Formyltetrahydrofolate <=> Tetrahydrofolate. Tetrahydrofolate + Formate + ATP <=> ADP + Orthophosphate + 10-Formyltetrahydrofolate (R00943, EC 6.3.4.3). Catalysed by formate--tetrahydrofolate ligase: fhs (SPJ_1143).

Reaction sequence 17:
1) Pantothenate <=> D-4'-Phosphopantothenate. ATP + Pantothenate <=> ADP + D-4'-Phosphopantothenate (R03018, EC 2.7.1.33). Catalysed by type I pantothenate kinase: coaA (SPJ_0776).
2) D-4'-Phosphopantothenate <=> (R)-4'-Phosphopantothenoyl-L-cysteine. CTP + D-4'-Phosphopantothenate + L-Cysteine <=> CMP + Diphosphate + (R)-4'-Phosphopantothenoyl-L-cysteine (R04231, EC 6.3.2.5). Catalysed by phosphopantothenate---cysteine ligase (CTP): coaB (SPJ_1144).
3) (R)-4'-Phosphopantothenoyl-L-cysteine <=> Pantetheine 4'-phosphate. (R)-4'-Phosphopantothenoyl-L-cysteine <=> Pantetheine 4'-phosphate + CO2 (R03269, EC 4.1.1.36). Catalysed by phosphopantothenoylcysteine decarboxylase: coaC (SPJ_1145).
4) Pantetheine 4'-phosphate <=> Dephospho-CoA. ATP + Pantetheine 4'-phosphate <=> Diphosphate + Dephospho-CoA (R03035, EC 2.7.7.3). Catalysed by pantetheine-phosphate adenylyltransferase: coaD (SPJ_1962).
5) Dephospho-CoA <=> CoA. ATP + Dephospho-CoA <=> ADP + CoA (R00130, EC 2.7.1.24). Catalysed by dephospho-CoA kinase: coaE (SPJ_0912).

Reaction sequence 18:
1) D-Galactose <=> alpha-D-Galactose (R10619, EC 5.1.3.3). Catalysed by aldose 1-epimerase: SPJ_0096.

This pathway is Metabolic pathways - Streptococcus pneumoniae JJA (serotype 14).
KEGG pathway sjj01100
Class: Pathway map
